One subsystem of reduced_model_CF_WT_P2_Bio143 (LewisLabUCSD/iCHO3K), a genome-scale metabolic model of an organism or community that the file does not name: 27 reactions and 29 genes.

reaction | equation | compartment | EC | gene rule | PMID
3Alpha, 7Alpha, 12Alpha-Trihydroxy-5Beta-Cholest-24-Enoyl Coenzyme A Hydratase | h2o + 3alpha,7alpha,12alpha-trihydroxy-5beta-cholest-24-enoyl coenzyme a → (24r,25r)-3alpha,7alpha,12alpha,24-tetrahydroxy-5beta-cholestan-26-oyl coenzyme a | mitochondrion | - | Hsd17b4 | -
3-Hydroxyacyl Coenzyme A Dehydrogenase | NAD+ + (24r,25r)-3alpha,7alpha,12alpha,24-tetrahydroxy-5beta-cholestan-26-oyl coenzyme a ⇌ H+ + NADH + 3a,7a,12a-trihydroxy-5b-24-oxocholestanoyl coenzyme a | mitochondrion | - | Hsd17b10 or Hadha or Hadh | -
Steroid 21-Monooxygenase | H+ + o2 + NADPH + 17alpha-hydroxyprogesterone → h2o + NADP+ + 11-deoxycortisol | cytosol | - | LOC100767691 | -
testicular 17-beta-hydroxysteroid dehydrogenase | H+ + NADPH + estrone cytosol ⇌ NADP+ + estradiol c | cytosol | 1.1.1.51, 1.1.1.62 | Hsd17b1 or Hsd17b8 | -
GapFill-R03089 | H+ + o2 + NADPH + estradiol c ⇌ h2o + NADP+ + estriol c | cytosol | - | LOC100751269 | -
17-beta-hydroxysteroid dehydrogenase | H+ + NADH + androst-4-ene-3,17-dione → NAD+ + tststerone c | endoplasmic reticulum | 1.1.1.51 | Hsd17b2 or Hsd17b12 | -
aromatase | 2 o2 + NADPH + tststerone c → 2 h2o + NADP+ + formate + estradiol c | endoplasmic reticulum | - | LOC100769024 | -
UDP-glucuronosyltransferase 1-10 precursor, microsomal | udp-d-glucuronate + estradiol c → udp c9h11n2o12p2 + 17beta-estradiol 3-glucosiduronic acid | endoplasmic reticulum | 2.4.1.17 | LOC100755423 or LOC100762963 | -
Cytochrome P450 11A1, mitochondrial [Precursor] | H+ + 2 o2 + NADPH + chsterol c → 2 h2o + NADP+ + 4-methylpentanal + pregnenolone | mitochondrion | - | LOC100752606 and Fdxr and Fdx1 | -
Steroid 11-beta-hydroxylase | H+ + o2 + NADPH + 11-deoxycorticosterone → h2o + NADP+ + corticosterone | mitochondrion | - | (LOC100768882 or LOC107977023 or LOC100771648) and Fdxr | -
Corticosterone 18-Monooxygenase | H+ + o2 + NADPH + corticosterone → h2o + NADP+ + 18-hydroxycorticosterone | mitochondrion | - | LOC100768882 or Fdxr or LOC107977023 or LOC100771648 | -
Corticosterone 18-Monooxygenase | H+ + o2 + NADPH + 18-hydroxycorticosterone → 2 h2o + NADP+ + aldstrn c | mitochondrion | - | LOC100768882 or Fdxr or LOC107977023 or LOC100771648 | -
Steroid 11-beta-hydroxylase | H+ + 2 o2 + NADPH + 11-deoxycorticosterone → 2 h2o + NADP+ + aldstrn c | mitochondrion | - | LOC100768882 or Fdxr or LOC107977023 or LOC100771648 | -
aromatase | 2 o2 + NADPH + androst-4-ene-3,17-dione → 2 h2o + NADP+ + formate + estrone cytosol | endoplasmic reticulum | - | LOC100769024 | -
17Beta-Estradiol 17-Dehydrogenase | H+ + NADPH + estrone cytosol → NADP+ + estradiol c | endoplasmic reticulum | 1.1.1.51, 1.1.1.62 | LOC100762147 or Hsd17b2 or Hsd17b1 or Hsd17b7 or Hsd17b12 or Hsd17b11 or Hsd17b8 | -
17-beta-hydroxysteroid dehydrogenase | H+ + NADH + estrone cytosol → NAD+ + estradiol c | endoplasmic reticulum | 1.1.1.51, 1.1.1.62 | Hsd17b2 or Hsd17b12 or Hsd17b3 | -
Steryl-Sulfatase | h2o + 17alpha-hydroxypregnenolone sulfate ⇌ H+ + sulfate + 17alpha-hydroxypregnenolone | cytosol | - | LOC113838854 | -
GapFill-R08516 | 17alpha-hydroxypregnenolone ⇌ acetaldehyde + dehydroepiandrosterone | cytosol | - | LOC100758683 | -
Steryl-Sulfatase | h2o + pregnenolone sulfate ⇌ H+ + sulfate + pregnenolone | cytosol | 3.1.6.2 | LOC113838854 | -
3Beta-Hydroxy-Delta5-Steroid Dehydrogenase | NAD+ + pregnenolone → H+ + NADH + pregn-5-ene-3,20-dione | cytosol | - | LOC100770922 | -
Steroid Delta-Isomerase | pregn-5-ene-3,20-dione → prgstrn c | cytosol | - | LOC100767530 | -
Steroid 21-Monooxygenase | H+ + o2 + NADPH + prgstrn c → h2o + NADP+ + 11-deoxycorticosterone | cytosol | - | LOC100767691 | -
RE2766 | H+ + NADPH + androst-4-ene-3,17-dione ⇌ NADP+ + tststerone c | cytosol | 1.1.1.64 | Hsd17b10 or Hsd17b3 | -
3-oxo-5-alpha-steroid 4-dehydrogenase | H+ + NADPH + androst-4-ene-3,17-dione → NADP+ + 5alpha-androstane-3,17-dione | endoplasmic reticulum | 1.3.1.22 | Srd5a1 or Srd5a2 | -
3 alpha-hydroxysteroid dehydrogenase (type 3) | H+ + NADH + 5alpha-androstane-3,17-dione ⇌ NAD+ + androsterone | endoplasmic reticulum | 1.1.1.50 | LOC100762147 | -
17-beta-hydroxysteroid dehydrogenase (type 7) | 1.5 o2 + H+ + NADPH + androsterone → 2 h2o + NADP+ + 16alpha-hydroxydehydroepiandrosterone | endoplasmic reticulum | - | Hsd17b7 | -
UDP-glucuronosyltransferase 1-10 precursor, microsomal | 2 udp-d-glucuronate + bilirubin cytosol → 2 udp c9h11n2o12p2 + bilirubin beta-diglucuronide | endoplasmic reticulum | 2.4.1.95 | LOC100755423 | -

Subsystem: STEROID METABOLISM